reduced_model_S4 (LewisLabUCSD/iCHO3K): NUCLEOTIDE SALVAGE PATHWAY
Organism: an organism or community that the file does not name
3 reactions and 2 genes.

- adenine + 5-phospho-alpha-d-ribose 1-diphosphate -> amp c10h12n5o7p + diphosphate in the cytosol. adenine phosphoribosyltransferase (EC 2.4.2.7, 2.4.2.8), encoded by Aprt.
- 5-phospho-alpha-d-ribose 1-diphosphate + guanine -> diphosphate + gmp c10h12n5o8p in the cytosol. guanine phosphoribosyltransferase (EC 2.4.2.22, 2.4.2.7, 2.4.2.8), encoded by Hprt1.
- 5-phospho-alpha-d-ribose 1-diphosphate + hypoxanthine -> diphosphate + imp c10h11n4o8p in the cytosol. hypoxanthine phosphoribosyltransferase (Hypoxanthine) (EC 2.4.2.8), encoded by Hprt1.